One subsystem of AGORA2 Sarcina nov ERR1022285, a genome-scale metabolic model of Sarcina nov ERR1022285, version 2.01: 16 reactions and 9 genes.

- cytosine + H2O + H+ → Ammonium + uracil in the cytosol. Cytosine Deaminase (EC 3.5.4.1), encoded by ERR1022285.contigs.RAST.CDS.3424.
- phosphate + Uridine ⇌ alpha-D-Ribose 1-phosphate + uracil in the cytosol. Pyrimidine-Nucleoside Phosphorylase (Uracil) (EC 2.4.2.2, 2.4.2.3), encoded by ERR1022285.contigs.RAST.CDS.303.
- cytosine + alpha-D-Ribose 1-phosphate → Cytidine + phosphate in the cytosol. pyrimidine-nucleoside phosphorylase (cytosine) (EC 2.4.2.2), encoded by ERR1022285.contigs.RAST.CDS.303.
- Cytidine + H2O + H+ → Ammonium + Uridine in the cytosol. Cytidine Deaminase (EC 3.5.4.5), encoded by ERR1022285.contigs.RAST.CDS.2357 or ERR1022285.contigs.RAST.CDS.1550.
- dCMP + H2O + H+ ⇌ dUMP + Ammonium in the cytosol. DCMP Deaminase (EC 3.5.4.12), encoded by ERR1022285.contigs.RAST.CDS.1148.
- dUMP + H2O → Deoxyuridine + phosphate in the cytosol. 5-Nucleotidase (dUMP) (EC 3.1.3.5, 3.1.3.89), encoded by ERR1022285.contigs.RAST.CDS.586.
- 5,6-dihydrouracil + H2O → N-carbamoyl-beta-alaninate + H+ in the cytosol. Dihydropyrimidinase (5, 6-Dihydrouracil) (EC 3.5.2.2), encoded by ERR1022285.contigs.RAST.CDS.1893.
- 5,6-dihydrothymine + H2O → 3-Ureidoisobutyrate + H+ in the cytosol. Dihydropyrimidinase (Dihydrothymine) (EC 3.5.2.2), encoded by ERR1022285.contigs.RAST.CDS.1893.
- dUTP + H2O → dUMP + H+ + Diphosphate in the cytosol. DUTP Diphosphatase (EC 3.6.1.-, 3.6.1.23, 3.6.1.9), encoded by ERR1022285.contigs.RAST.CDS.3240.
- 5-Methylcytosine + H2O + H+ → Ammonium + Thymine in the cytosol. 5-Methylcytosine aminohydrolase (EC 3.5.4.1), encoded by ERR1022285.contigs.RAST.CDS.3424.
- dCMP + H2O → Deoxycytidine + phosphate in the cytosol. 5-Nucleotidase (dCMP) (EC 3.1.3.5, 3.1.3.89), encoded by ERR1022285.contigs.RAST.CDS.586.
- Deoxycytidine + H2O + H+ → Deoxyuridine + Ammonium in the cytosol. Deoxycytidine Deaminase (EC 3.5.4.5), encoded by ERR1022285.contigs.RAST.CDS.2357 or ERR1022285.contigs.RAST.CDS.1550.
- CMP + H2O → Cytidine + phosphate in the cytosol. 5-Nucleotidase (CMP) (EC 3.1.3.5, 3.1.3.91), encoded by ERR1022285.contigs.RAST.CDS.586.
- dTMP + H2O → phosphate + Thymidine in the cytosol. 5-Nucleotidase (dTMP) (EC 3.1.3.35, 3.1.3.5, 3.1.3.89), encoded by ERR1022285.contigs.RAST.CDS.586.
- H2O + P1,P4-Bis(5-uridyl) tetraphosphate; UppppU ⇌ 2 H+ + UMP + UTP in the cytosol. P1,P4-Bis(5-nucleosyl)-tetraphosphate nucleotidohydrolase (EC 3.6.1.17), encoded by ERR1022285.contigs.RAST.CDS.2366.
- H2O + UMP → phosphate + Uridine in the cytosol. 5-Nucleotidase (UMP) (EC 3.1.3.5), encoded by ERR1022285.contigs.RAST.CDS.586.

Subsystem: Pyrimidine catabolism